A KEGG organism pathway
Organism: Mannheimia haemolytica USMARC_2286 (Prokaryotes > Bacteria > other Gammaproteobacteria > Mannheimia)
Genes are placed on KEGG's reference pathway by orthology. The organism may not use every step.

Interactions and regulation (reference wiring, genes placed by orthology):
Key: -> activation, -| inhibition, => induced expression, =| repressed expression, --- binding, -+- dissociation, ..> indirect effect, -/- lost interaction, ... state change.
N220_05030 [iscS] -> N220_02510 [tusA]/N220_07800 [tusA]
N220_02510 [tusA]/N220_07800 [tusA] -> N220_13065 [tusD]
N220_13065 [tusD] -> N220_13060 [tusC]; N220_03995 [tusE]
N220_03995 [tusE] -> mnmA (binding/association)
moaD --- N220_04985 [moeB]/N220_09260 [moeB]
moaD -> moaE
N220_05030 [iscS] -> N220_04985 [moeB]/N220_09260 [moeB]
N220_13055 [tusB] -> N220_13060 [tusC]
N220_05030 [iscS] -> N220_09590 [thiI]

Genes:
N220_05030: cysteine desulfurase [K04487; EC 2.8.1.7]
N220_02510: sulfurtransferase [K04085; EC 2.8.1.-]
N220_07800: preprotein translocase subunit TatB [K04085; EC 2.8.1.-]
N220_13055: hypothetical protein [K07237]
N220_13060: sulfur relay protein TusC [K07236]
N220_13065: sulfur transfer complex subunit TusD [K07235; EC 2.8.1.-]
N220_03995: sulfur transfer protein TusE [K11179; EC 2.8.1.-]
mnmA (N220_11325): thiouridylase [K00566; EC 2.8.1.13]
moaE (N220_06680): molybdopterin guanine dinucleotide biosynthesis protein MoaE [K03635; EC 2.8.1.12]
N220_06695: molybdenum cofactor biosynthesis protein MoeA [K03639; EC 4.1.99.22]
moaD (N220_06685): molybdopterin synthase small subunit [K03636]
N220_04985: hypothetical protein [K21029; EC 2.7.7.80]
N220_09260: molybdopterin-synthase adenylyltransferase [K21029; EC 2.7.7.80]
moaC (N220_06690): molybdenum cofactor biosynthesis protein MoaC [K03637; EC 4.6.1.17]
mogA (N220_00935): molybdenum cofactor biosynthesis protein MogA [K03831; EC 2.7.7.75]
N220_09590: tRNA s(4)U8 sulfurtransferase [K03151; EC 2.8.1.4]

Name of this pathway: Sulfur relay system - Mannheimia haemolytica USMARC_2286
KEGG pathway mhal04122
Class: Genetic Information Processing > Folding, sorting and degradation

Ubiquitin and ubiquitin-like proteins (Ubls) are signalling messengers that control many cellular functions, such as cell proliferation, apoptosis, and DNA repair. It is suggested that Ub-protein modification evolved from prokaryotic sulfurtransfer systems. Molybdenum cofactor (Moco) and thiamin are sulfur-containing cofactors whose biosynthesis includes a key sulfur transfer step that uses unique sulfur carrier proteins, MoaD and ThiS. Ubiquitin, MoaD, and ThiS are all structurally related proteins whose C-termini are activated through adenylation by homologous E1-like enzymes. s2T biosynthesis may share similar chemistry with Moco and thiamin synthesis. In Saccharomyces cerevisiae, Urm1 and Uba4 function as part of a ubl protein conjugation system, though they have sequence homology to bacterial sulfur-transfer enzymes and the ability to function in sulfur transfer.
